Primary bile acid biosynthesis in Holdemania filiformis
Subsystem of 61171.3 (emmamglass/ProbioticsAndWomensHealth), a genome-scale metabolic model of Holdemania filiformis. It holds 4 reactions and 1 gene.
The model file names no subsystems; reactions are grouped by the subsystem or pathway that their identifiers have in BiGG, VMH, KEGG or MetaCyc, so a group may be only a fragment of its pathway.
Identifiers like mau:Micau_3418 are KEGG genes, often of other species, which seem to stand in for this genome's matching genes.

- Glycochenodeoxycholate + H2O <=> Chenodiol + Glycine in the cytosol. Glycochenodeoxycholate amidohydrolase (EC 3.5.1.24), encoded by mau:Micau_3418.
- Glycocholate + H2O <=> Cholate + Glycine in the cytosol. Glycocholate amidohydrolase (EC 3.5.1.24), encoded by mau:Micau_3418.
- Taurocholate + H2O <=> Taurine + Cholate in the cytosol. Taurocholate amidohydrolase (EC 3.5.1.24), encoded by mau:Micau_3418.
- Taurochenodeoxycholate + H2O <=> Taurine + Chenodiol in the cytosol. chenodeoxycholoyltaurine amidohydrolase (EC 3.5.1.24, 3.5.1.74), encoded by mau:Micau_3418.